Carbon fixation in photosynthetic organisms - Staphylococcus aureus subsp. aureus ECT-R 2 (MSSA)
KEGG pathway suc00710
Organism: Staphylococcus aureus subsp. aureus ECT-R 2 (MSSA) (Prokaryotes > Bacteria > Bacilli > Staphylococcus)
Genes are placed on KEGG's reference pathway by orthology. The organism may not use every step.
Class: Metabolism > Energy metabolism

Reductive pentose phosphate cycle (Calvin cycle) (module M00165, partly present)
Step 1: CO2 + D-Ribulose 1,5-bisphosphate => 3-Phospho-D-glycerate. Reaction R00024. No gene is listed for this step.
Step 2: 3-Phospho-D-glycerate => 3-Phospho-D-glyceroyl phosphate. ATP + 3-Phospho-D-glycerate <=> ADP + 3-Phospho-D-glyceroyl phosphate (R01512, EC 2.7.2.3). Catalysed by phosphoglycerate kinase: ECTR2_724.
Step 3: 3-Phospho-D-glyceroyl phosphate => D-Glyceraldehyde 3-phosphate. D-Glyceraldehyde 3-phosphate + Orthophosphate + NAD+ <=> 3-Phospho-D-glyceroyl phosphate + NADH + H+ (R01061, EC 1.2.1.12, 1.2.1.59). Catalysed by glyceraldehyde 3-phosphate dehydrogenase (phosphorylating): gap (ECTR2_723); glyceraldehyde-3-phosphate dehydrogenase (NAD(P)+) (phosphorylating): gap (ECTR2_1527). Alternatively: D-Glyceraldehyde 3-phosphate + Orthophosphate + NADP+ <=> 3-Phospho-D-glyceroyl phosphate + NADPH + H+ (R01063, EC 1.2.1.59). Catalysed by glyceraldehyde-3-phosphate dehydrogenase (NAD(P)+) (phosphorylating): gap.
Step 4: D-Glyceraldehyde 3-phosphate <=> Glycerone phosphate (R01015, EC 5.3.1.1). Catalysed by triosephosphate isomerase (TIM): tpiA (ECTR2_725).
Step 5: D-Glyceraldehyde 3-phosphate + Glycerone phosphate => D-Fructose 1,6-bisphosphate. D-Fructose 1,6-bisphosphate <=> Glycerone phosphate + D-Glyceraldehyde 3-phosphate (R01068, EC 4.1.2.13). Catalysed by fructose-bisphosphate aldolase, class I: ECTR2_2460; fructose-bisphosphate aldolase, class II: fba (ECTR2_1981).
Step 6: D-Fructose 1,6-bisphosphate => D-Fructose 6-phosphate. D-Fructose 1,6-bisphosphate + H2O <=> D-Fructose 6-phosphate + Orthophosphate (R00762, EC 3.1.3.11). Catalysed by fructose-1,6-bisphosphatase III: ECTR2_2368.
Step 7: D-Fructose 6-phosphate + D-Glyceraldehyde 3-phosphate <=> D-Erythrose 4-phosphate + D-Xylulose 5-phosphate (R01067, EC 2.2.1.1). Catalysed by transketolase: tkt (ECTR2_1201).
Step 8: D-Erythrose 4-phosphate + Glycerone phosphate => Sedoheptulose 1,7-bisphosphate. Sedoheptulose 1,7-bisphosphate <=> Glycerone phosphate + D-Erythrose 4-phosphate (R01829, EC 4.1.2.13). Catalysed by fructose-bisphosphate aldolase, class I: ECTR2_2460; fructose-bisphosphate aldolase, class II: fba.
Step 9: From the product of step 7: D-Erythrose 4-phosphate + D-Fructose 6-phosphate => Sedoheptulose 7-phosphate + D-Glyceraldehyde 3-phosphate. Sedoheptulose 7-phosphate + D-Glyceraldehyde 3-phosphate <=> D-Erythrose 4-phosphate + D-Fructose 6-phosphate (R08575, EC 2.2.1.2). Catalysed by transaldolase: ECTR2_1617.
Step 10: From the product of step 8: Sedoheptulose 1,7-bisphosphate => Sedoheptulose 7-phosphate. Reaction R01845. No gene is listed for this step.
Step 11: Sedoheptulose 7-phosphate + D-Glyceraldehyde 3-phosphate <=> D-Ribose 5-phosphate + D-Xylulose 5-phosphate (R01641, EC 2.2.1.1). Catalysed by transketolase: tkt.
Step 12: D-Ribose 5-phosphate <=> D-Ribulose 5-phosphate (R01056, EC 5.3.1.6). Catalysed by ribose 5-phosphate isomerase A: rpiA (ECTR2_2196).
Step 13: From the product of step 11: D-Xylulose 5-phosphate => D-Ribulose 5-phosphate. D-Ribulose 5-phosphate <=> D-Xylulose 5-phosphate (R01529, EC 5.1.3.1). Catalysed by ribulose-phosphate 3-epimerase: rpe (ECTR2_1078).
Step 14: D-Ribulose 5-phosphate => D-Ribulose 1,5-bisphosphate. Reaction R01523. No gene is listed for this step.

Further reactions
Oxaloacetate => Phosphoenolpyruvate. ATP + Oxaloacetate <=> ADP + Phosphoenolpyruvate + CO2 (R00341, EC 4.1.1.49). Catalysed by phosphoenolpyruvate carboxykinase (ATP): pckA (ECTR2_1626).
